# Cardiolipin Biosynthesis CL(18:1(9Z)/18:4(6Z,9Z,12Z,15Z)/20:5(5Z,8Z,11Z,14Z,17Z)/22:6(4Z,7Z,10Z,13Z,16Z,19Z)) (SMP0215098, PW216791)

Organism: Homo sapiens
Category: Metabolic

## Summary
Cardiolipin (CL) is an important component of the inner mitochondrial membrane where it constitutes about 20% of the total lipid composition. It is essential for the optimal function of numerous enzymes that are involved in mitochondrial energy metabolism (Wikipedia). Cardiolipin biosynthesis occurs mainly in the mitochondria, but there also exists an alternative synthesis route for CDP-diacylglycerol that takes place in the endoplasmic reticulum. This second route may supplement this pathway. All membrane-localized enzymes are coloured dark green in the image. First, dihydroxyacetone phosphate (or glycerone phosphate) from glycolysis is used by the cytosolic enzyme glycerol-3-phosphate dehydrogenase [NAD(+)] to synthesize sn-glycerol 3-phosphate. Second, the mitochondrial outer membrane enzyme glycerol-3-phosphate acyltransferase esterifies an acyl-group to the sn-1 position of sn-glycerol 3-phosphate to form 1-acyl-sn-glycerol 3-phosphate (lysophosphatidic acid or LPA). Third, the enzyme 1-acyl-sn-glycerol-3-phosphate acyltransferase converts LPA into phosphatidic acid (PA or 1,2-diacyl-sn-glycerol 3-phosphate) by esterifying an acyl-group to the sn-2 position of the glycerol backbone. PA is then transferred to the inner mitochondrial membrane to continue cardiolipin synthesis. Fourth, magnesium-dependent phosphatidate cytidylyltransferase catalyzes the conversion of PA into CDP-diacylglycerol. Fifth, CDP-diacylglycerol--glycerol-3-phosphate 3-phosphatidyltransferase synthesizes phosphatidylglycerophosphate (PGP). Sixth, phosphatidylglycerophosphatase and protein-tyrosine phosphatase dephosphorylates PGP to form phosphatidylglycerol (PG). Last, cardiolipin synthase catalyzes the synthesis of cardiolipin by transferring a phosphatidyl group from a second CDP-diacylglycerol to PG. It requires a divalent metal cation cofactor.

## Proteins
Glycerol-3-phosphate dehydrogenase [NAD(+)], cytoplasmic (GPD1, P21695); 1-Acyl-sn-glycerol-3-phosphate acyltransferase epsilon (AGPAT5, Q9NUQ2); Phosphatidate cytidylyltransferase 2 (CDS2, O95674); CDP-diacylglycerol--glycerol-3-phosphate 3-phosphatidyltransferase, mitochondrial (PGS1, Q32NB8); Phosphatidylglycerophosphatase and protein-tyrosine phosphatase 1 (PTPMT1, Q8WUK0); Cardiolipin synthase (CRLS1, Q9UJA2); Glycerol-3-phosphate acyltransferase

## Genes in the diagram
GPAM

## Metabolites
Coenzyme A; Cytidine monophosphate; Cytidine triphosphate; Dihydroxyacetone phosphate; Glycerol 3-phosphate; Hydrogen Ion; LysoPA(18:1(9Z)/0:0); NAD; NADH; Oleoyl-CoA; PA(18:1(9Z)/18:4(6Z,9Z,12Z,15Z)); PG(16:0/16:0); Phosphate; Pyrophosphate; Stearidonoyl-CoA; Water

## Reactions among these elements
1. Dihydroxyacetone phosphate + NADH => Glycerol 3-phosphate + NAD; enzyme: Glycerol-3-phosphate dehydrogenase [NAD(+)], cytoplasmic (GPD1)
2. Oleoyl-CoA + Glycerol 3-phosphate => Coenzyme A + LysoPA(18:1(9Z)/0:0); enzyme: Glycerol-3-phosphate acyltransferase (GPAM), glycerol-3-phosphate acyltransferase
3. LysoPA(18:1(9Z)/0:0) + Stearidonoyl-CoA => Coenzyme A + PA(18:1(9Z)/18:4(6Z,9Z,12Z,15Z)); enzyme: 1-Acyl-sn-glycerol-3-phosphate acyltransferase epsilon

## References
PMID 16678169, PMID 21173190, PMID 22409430, PMID 16460752, PMID 24549054, PMID 7772607, PMID 14702039, PMID 17974005